m9-EX_glyc_e:5.0-deletion_Ar1_Ar2Context_Model (extrevaro/e-merlin): Membrane Lipid Metabolism
Organism: Escherichia coli str. K-12 substr. MG1655
39 reactions and 15 genes.
The model file names no subsystems; reactions are grouped by the subsystem or pathway that their identifiers have in BiGG, VMH, KEGG or MetaCyc, so a group may be only a fragment of its pathway.

reaction | equation | compartment | EC | gene rule | PMID
Acetyl-CoA acyltransferase (hexadecanoyl-CoA), (r) | 3-Oxooctadecanoyl-CoA + CoA ⇌ Acetyl-CoA + Palmitoyl-CoA (n-C16:0CoA) | cytosol | - | fadI or fadA | -
Acetyl-CoA C-acetyltransferase | 2 Acetyl-CoA ⇌ Acetoacetyl-CoA + CoA | cytosol | 2.3.1.9 | atoB or fadI or fadA | -
3-hydroxyacyl-CoA dehydrogenase (acetoacetyl-CoA) | Acetoacetyl-CoA + H+ + NADH ⇌ (S)-3-Hydroxybutanoyl-CoA + NAD+ | cytosol | 1.1.1.35 | fadJ or fadB | -
3-hydroxyacyl-CoA dehydratase (3-hydroxybutanoyl-CoA) | (S)-3-Hydroxybutanoyl-CoA ⇌ Crotonoyl-CoA + H2O | cytosol | 4.2.1.150, 4.2.1.17, 4.2.1.55 | fadJ or fadB | -
Acyl-CoA dehydrogenase (butanoyl-CoA) | FAD + Butanoyl-CoA ⇌ FADH2 + Crotonoyl-CoA | cytosol | 1.3.3.6, 1.3.8.1, 1.3.8.7 | fadE | -
Acetyl-CoA C-acyltransferase (butanoyl-CoA) (r) | Acetyl-CoA + Butanoyl-CoA ⇌ 3-Oxohexanoyl-CoA + CoA | cytosol | 2.3.1.16, 2.3.1.9 | fadI or fadA | -
3-hydroxyacyl-CoA dehydrogenase (3-oxohexanoyl-CoA) | 3-Oxohexanoyl-CoA + H+ + NADH ⇌ (S)-3-Hydroxyhexanoyl-CoA + NAD+ | cytosol | 1.1.1.211, 1.1.1.35 | fadJ or fadB | -
3-hydroxyacyl-CoA dehydratase (3-hydroxyhexanoyl-CoA) | (S)-3-Hydroxyhexanoyl-CoA ⇌ H2O + Trans-Hex-2-enoyl-CoA | cytosol | 4.2.1.17, 4.2.1.74 | fadJ or fadB | -
Acyl-CoA dehydrogenase (hexanoyl-CoA) | FAD + Hexanoyl-CoA (n-C6:0CoA) ⇌ FADH2 + Trans-Hex-2-enoyl-CoA | cytosol | 1.3.99.3 | fadE | -
Acetyl-CoA C-acyltransferase (hexanoyl-CoA) (r) | Acetyl-CoA + Hexanoyl-CoA (n-C6:0CoA) ⇌ 3-Oxooctanoyl-CoA + CoA | cytosol | 2.3.1.9 | fadI or fadA | -
3-hydroxyacyl-CoA dehydrogenase (3-oxooctanoyl-CoA) | 3-Oxooctanoyl-CoA + H+ + NADH ⇌ (S)-3-Hydroxyoctanoyl-CoA + NAD+ | cytosol | 1.1.1.211, 1.1.1.35 | fadJ or fadB | -
3-hydroxyacyl-CoA dehydratase (3-hydroxyoctanoyl-CoA) | (S)-3-Hydroxyoctanoyl-CoA ⇌ H2O + Trans-Oct-2-enoyl-CoA | cytosol | 4.2.1.17, 4.2.1.74 | fadJ or fadB | -
Acyl-CoA dehydrogenase (octanoyl-CoA) | FAD + Octanoyl-CoA (n-C8:0CoA) ⇌ FADH2 + Trans-Oct-2-enoyl-CoA | cytosol | 1.3.3.6, 1.3.8.7, 1.3.8.8 | fadE | -
Acetyl-CoA C-acyltransferase (octanoyl-CoA) (r) | Acetyl-CoA + Octanoyl-CoA (n-C8:0CoA) ⇌ 3-Oxodecanoyl-CoA + CoA | cytosol | 2.3.1.16, 2.3.1.9 | fadI or fadA | -
3-hydroxyacyl-CoA dehydrogenase (3-oxodecanoyl-CoA) | 3-Oxodecanoyl-CoA + H+ + NADH ⇌ (S)-3-Hydroxydecanoyl-CoA + NAD+ | cytosol | 1.1.1.211, 1.1.1.35 | fadJ or fadB | -
3-hydroxyacyl-CoA dehydratase (3-hydroxydecanoyl-CoA) | (S)-3-Hydroxydecanoyl-CoA ⇌ Trans-Dec-2-enoyl-CoA + H2O | cytosol | 4.2.1.17, 4.2.1.74 | fadJ or fadB | -
Acyl-CoA dehydrogenase (decanoyl-CoA) | FAD + Decanoyl-CoA (n-C10:0CoA) ⇌ FADH2 + Trans-Dec-2-enoyl-CoA | cytosol | 1.3.99.3 | fadE | -
Acetyl-CoA C-acyltransferase (decanoyl-CoA) (r) | Acetyl-CoA + Decanoyl-CoA (n-C10:0CoA) ⇌ 3-Oxododecanoyl-CoA + CoA | cytosol | 2.3.1.9 | fadI or fadA | -
3-hydroxyacyl-CoA dehydrogenase (3-oxododecanoyl-CoA) | 3-Oxododecanoyl-CoA + H+ + NADH ⇌ (S)-3-Hydroxydodecanoyl-CoA + NAD+ | cytosol | 1.1.1.211, 1.1.1.35 | fadJ or fadB | -
3-hydroxyacyl-CoA dehydratase (3-hydroxydodecanoyl-CoA) | (S)-3-Hydroxydodecanoyl-CoA ⇌ Trans-Dodec-2-enoyl-CoA + H2O | cytosol | 4.2.1.17, 4.2.1.74 | fadJ or fadB | -
Acyl-CoA dehydrogenase (dodecanoyl-CoA) | FAD + Dodecanoyl-CoA (n-C12:0CoA) ⇌ FADH2 + Trans-Dodec-2-enoyl-CoA | cytosol | 1.3.3.6, 1.3.8.7, 1.3.8.8 | fadE | -
Acetyl-CoA C-acyltransferase (dodecanoyl-CoA) (r) | Acetyl-CoA + Dodecanoyl-CoA (n-C12:0CoA) ⇌ 3-Oxotetradecanoyl-CoA + CoA | cytosol | 2.3.1.16, 2.3.1.9 | fadI or fadA | -
3-hydroxyacyl-CoA dehydrogenase (3-oxotetradecanoyl-CoA) | 3-Oxotetradecanoyl-CoA + H+ + NADH ⇌ (S)-3-Hydroxytetradecanoyl-CoA + NAD+ | cytosol | 1.1.1.211, 1.1.1.35 | fadJ or fadB | -
3-hydroxyacyl-CoA dehydratase (3-hydroxytetradecanoyl-CoA) | (S)-3-Hydroxytetradecanoyl-CoA ⇌ H2O + Trans-Tetradec-2-enoyl-CoA | cytosol | 4.2.1.17, 4.2.1.74 | fadJ or fadB | -
Acyl-CoA dehydrogenase (tetradecanoyl-CoA) | FAD + Tetradecanoyl-CoA (n-C14:0CoA) ⇌ FADH2 + Trans-Tetradec-2-enoyl-CoA | cytosol | 1.3.3.6, 1.3.8.7, 1.3.8.8 | fadE | -
Acetyl-CoA C-acyltransferase (tetradecanoyl-CoA) (r) | Acetyl-CoA + Tetradecanoyl-CoA (n-C14:0CoA) ⇌ 3-Oxohexadecanoyl-CoA + CoA | cytosol | 2.3.1.155, 2.3.1.16, 2.3.1.9 | fadI or fadA | -
3-hydroxyacyl-CoA dehydrogenase (3-oxohexadecanoyl-CoA) | 3-Oxohexadecanoyl-CoA + H+ + NADH ⇌ (S)-3-Hydroxyhexadecanoyl-CoA + NAD+ | cytosol | 1.1.1.211, 1.1.1.35 | fadJ or fadB | -
3-hydroxyacyl-CoA dehydratase (3-hydroxyhexadecanoyl-CoA) | (S)-3-Hydroxyhexadecanoyl-CoA ⇌ H2O + Trans-Hexadec-2-enoyl-CoA | cytosol | 4.2.1.17, 4.2.1.74 | fadJ or fadB | -
Acyl-CoA dehydrogenase (hexadecanoyl-CoA) | FAD + Palmitoyl-CoA (n-C16:0CoA) ⇌ FADH2 + Trans-Hexadec-2-enoyl-CoA | cytosol | 1.3.3.6, 1.3.8.7, 1.3.8.8 | fadE | -
3-cis-2-trans-enoyl-CoA isomerase | Hexadecenoyl-CoA (n-C16:1CoA) ⇌ Trans-Hexadec-2-enoyl-CoA | cytosol | 5.3.3.8 | fadB | -
Acetyl-CoA carboxylase | Acetyl-CoA + ATP C10H12N5O13P3 + Bicarbonate → ADP C10H12N5O10P2 + Malonyl CoA C24H33N7O19P3S + H+ + Phosphate | cytosol | 6.4.1.2 | accA and accD and accB and accC | -
Malonyl-CoA-ACP transacylase | Acyl carrier protein + Malonyl CoA C24H33N7O19P3S ⇌ CoA + Malonyl-[acyl-carrier protein] | cytosol | 2.3.1.-, 2.3.1.0, 2.3.1.39 | fabD and acpP | -
Beta-ketoacyl-ACP synthase | Acetyl-ACP + Malonyl-[acyl-carrier protein] + H+ → Acyl carrier protein + Acetoacetyl-ACP + CO2 | cytosol | 2.3.1.-, 2.3.1.179, 2.3.1.180 | fabF or fabB | -
Beta-ketoacyl-ACP synthase (2) | Acetyl-CoA + Malonyl-[acyl-carrier protein] + H+ → Acetoacetyl-ACP + CO2 + CoA | cytosol | 2.3.1.180 | fabH | -
Malonyl-ACP decarboxylase | Malonyl-[acyl-carrier protein] + H+ → Acetyl-ACP + CO2 | cytosol | 2.3.1, 4.1.1.87 | fabB | -
Acyl-CoA dehydrogenase (octadecanoyl-CoA) | FAD + Stearoyl-CoA (n-C18:0CoA) ⇌ FADH2 + Trans-Octadec-2-enoyl-CoA | cytosol | - | fadE | -
3-cis-2-trans-enoyl-CoA isomerase | Octadecenoyl-CoA (n-C18:1CoA) ⇌ Trans-Octadec-2-enoyl-CoA | cytosol | 5.3.3.8 | fadB | -
3-hydroxyacyl-CoA dehydratase (3-hydroxyoctadecanoyl-CoA) | (S)-3-Hydroxyoctadecanoyl-CoA ⇌ Trans-Octadec-2-enoyl-CoA + H2O | cytosol | 4.2.1.134, 4.2.1.17 | fadJ or fadB | -
3-hydroxyacyl-CoA dehydrogenase (3-oxooctadecanoyl-CoA), peroxisomal | 3-Oxooctadecanoyl-CoA + H+ + NADH ⇌ (S)-3-Hydroxyoctadecanoyl-CoA + NAD+ | cytosol | 1.1.1.35 | fadJ or fadB | -

Genes: atoB, fadI, fadA, accA, accD, accB, accC, fadE, fadB, fadJ, fabF, fabB, fabH, fabD, acpP